One subsystem of Path2Models BMID000000141628, a genome-scale metabolic model of Corynebacterium diphtheriae (strain HC01): 17 reactions and 21 genes.
The model assigns no subsystems; reactions are grouped by the KEGG pathway of their KEGG reaction, so a group may be only a fragment of its pathway. Arrows are two-way because the pipeline did not curate directions.

- H(+) + pyruvate + D-glyceraldehyde 3-phosphate <-> CO(2) + 1-deoxy-D-xylulose 5-phosphate(2-) in the intracellular. 1-Deoxy-D-xylulose-5-phosphate pyruvate-lyase (carboxylating) (EC 2.2.1.7), encoded by CDHC01_1341 or MetaCyc_GHQ6_1381_MONOMER. KEGG R05636.
- H(+) + NADPH + 1-deoxy-D-xylulose 5-phosphate(2-) <-> 2-C-methyl-D-erythritol 4-phosphate(2-) + NADP(+) in the intracellular. 1-Deoxy-D-xylulose-5-phosphate isomeroreductase (EC 1.1.1.267), encoded by CDHC01_1444 or MetaCyc_GHQ6_1482_MONOMER. KEGG R05688.
- H(+) + diphosphate(3-) + 4-CDP-2-C-methyl-D-erythritol(2-) <-> H(+) + 2-C-methyl-D-erythritol 4-phosphate(2-) + CTP(3-) in the intracellular. CTP: 2-C-Methyl-D-erythritol 4-phosphate cytidylyltransferase (EC 2.7.7.60), encoded by CDHC01_1868 or MetaCyc_GHQ6_1924_MONOMER. KEGG R05633.
- Dimethylallyl diphosphate + H2O + NADP(+) <-> H(+) + NADPH + 1-hydroxy-2-methyl-2-(E)-butenyl 4-diphosphate in the intracellular. dimethyallyl diphosphate:NADP+ oxidoreductase (EC 1.17.1.2), encoded by CDHC01_0849 or MetaCyc_GHQ6_874_MONOMER. KEGG R07219.
- H(+) + 2-C-methyl-D-erythritol 2,4-cyclic diphosphate(2-) + 2 reduced ferredoxin <-> 2 oxidized ferredoxin + H2O + 1-hydroxy-2-methyl-2-(E)-butenyl 4-diphosphate in the intracellular. (E)-4-hydroxy-3-methylbut-2-en-1-yl-diphosphate:oxidized ferredoxin oxidoreductase (hydrating) (EC 1.17.7.1), encoded by CDHC01_1442 or MetaCyc_GHQ6_1480_MONOMER. KEGG R08689.
- Dimethylallyl diphosphate + H2O + NAD(+) <-> H(+) + NADH(2-) + 1-hydroxy-2-methyl-2-(E)-butenyl 4-diphosphate in the intracellular. R08210 (EC 1.17.1.2), encoded by CDHC01_0849. KEGG R08210.
- H2O + NADP(+) + Isopentenyl diphosphate <-> H(+) + NADPH + 1-hydroxy-2-methyl-2-(E)-butenyl 4-diphosphate in the intracellular. isopentenyl-diphosphate:NAD(P)+ oxidoreductase (EC 1.17.1.2), encoded by CDHC01_0849 or MetaCyc_GHQ6_874_MONOMER. KEGG R05884.
- H2O + NAD(+) + Isopentenyl diphosphate <-> H(+) + NADH(2-) + 1-hydroxy-2-methyl-2-(E)-butenyl 4-diphosphate in the intracellular. isopentenyl-diphosphate:NAD+ oxidoreductase (EC 1.17.1.2), encoded by CDHC01_0849. KEGG R08209.
- H(+) + 4-CDP-2-C-methyl-D-erythritol 2-phosphate + ADP <-> 4-CDP-2-C-methyl-D-erythritol(2-) + ATP in the intracellular. ATP:4-(Cytidine 5'-diphospho)-2-C-methyl-D-erythritol 2-phosphotransferase (EC 2.7.1.148), encoded by CDHC01_0789 or MetaCyc_GHQ6_812_MONOMER. KEGG R05634.
- 4-CDP-2-C-methyl-D-erythritol 2-phosphate <-> 2-C-methyl-D-erythritol 2,4-cyclic diphosphate(2-) + CMP in the intracellular. 2-Phospho-4-(cytidine 5'-diphospho)-2-C-methyl-D-erythritol CMP-lyase (cyclizing) (EC 4.6.1.12), encoded by CDHC01_1867 or MetaCyc_GHQ6_1923_MONOMER. KEGG R05637.
- Dimethylallyl diphosphate <-> Isopentenyl diphosphate in the intracellular. Isopentenyl-diphosphate delta3-delta2-isomerase (EC 5.3.3.2), encoded by CDHC01_1666 or MetaCyc_GHQ6_1706_MONOMER. KEGG R01123.
- Dimethylallyl diphosphate + Isopentenyl diphosphate <-> Geranyl diphosphate + diphosphate(3-) in the intracellular. GPPSYN-RXN (EC 2.5.1.1, 2.5.1.10, 2.5.1.29), encoded by CDHC01_1549. KEGG R01658.
- 3 H(+) + Geranyl diphosphate + Isopentenyl diphosphate <-> diphosphate(3-) + (2Z,6E)-Farnesyl diphosphate in the intracellular. Z-farnesyl diphosphate synthase (EC 2.5.1.68), encoded by CDHC01_0836. KEGG R08528.
- Geranyl diphosphate + Isopentenyl diphosphate <-> diphosphate(3-) + Farnesyl diphosphate in the intracellular. Geranyl-diphosphate:isopentenyl-diphosphate geranyltrans-transferase (EC 2.5.1.1, 2.5.1.10, 2.5.1.29), encoded by CDHC01_1549. KEGG R02003.
- Farnesyl diphosphate + 8 Isopentenyl diphosphate <-> 8 diphosphate(3-) + Undecaprenyl diphosphate in the intracellular. (2E,6E)-farnesyl-diphosphate:isopentenyl-diphosphate cistransferase (adding 8 isopentenyl units) (EC 2.5.1.31), encoded by CDHC01_1647 or MetaCyc_GHQ6_861_MONOMER. KEGG R06447.
- Farnesyl diphosphate + Isopentenyl diphosphate <-> diphosphate(3-) + Geranylgeranyl diphosphate in the intracellular. trans,trans-Farnesyl-diphosphate:isopentenyl-diphosphate farnesyltranstransferase (EC 2.5.1.29), encoded by CDHC01_1549. KEGG R02061.
- Farnesyl diphosphate + 4 Isopentenyl diphosphate <-> 4 diphosphate(3-) + all-trans-Heptaprenyl diphosphate in the intracellular. (2E,6E)-farnesyl-diphosphate:isopentenyl-diphosphate farnesyltranstransferase (adding 4 isopentenyl units) (EC 2.5.1.30), encoded by CDHC01_0369. KEGG R09247.

Genes: CDHC01_1341, MetaCyc_GHQ6_1381_MONOMER, CDHC01_1444, MetaCyc_GHQ6_1482_MONOMER, CDHC01_1868, MetaCyc_GHQ6_1924_MONOMER, CDHC01_0789, MetaCyc_GHQ6_812_MONOMER, CDHC01_1867, MetaCyc_GHQ6_1923_MONOMER, CDHC01_1442, MetaCyc_GHQ6_1480_MONOMER, CDHC01_0849, MetaCyc_GHQ6_874_MONOMER, CDHC01_1666, MetaCyc_GHQ6_1706_MONOMER, CDHC01_1549, CDHC01_0836, CDHC01_1647, MetaCyc_GHQ6_861_MONOMER, CDHC01_0369

Subsystem: Terpenoid backbone biosynthesis